Nitrogen metabolism in an organism or community that the file does not name
Subsystem of sci_primary_model (kaist-sbml/gem), a genome-scale metabolic model of an organism or community that the file does not name. It holds 4 reactions and 18 genes.

1. nitric oxide dioxygenase, EC 1.14.12.17
   2 O2 + Nicotinamide adenine dinucleotide - reduced + 2 Nitric oxide -> 2 Nitrate + H+ + Nicotinamide adenine dinucleotide  (cytoplasm)
   Genes: B446_02910 or B446_11785

2. Nitrate reductase (menaquinol-9)
   Menaquinol 9 [cytoplasm] + Nitrate [cytoplasm] + 2 H+ [cytoplasm] -> Menaquinone 9 [cytoplasm] + H2O [cytoplasm] + Nitrite [cytoplasm] + 2 H+ [extracellular]
   Genes: (SCO0216 and SCO0217 and SCO0218 and SCO0219) or (SCO4947 and SCO4948 and SCO4949 and SCO4950) or (SCO6532 and SCO6533 and SCO6534 and SCO6535) or B446_12740

3. nitric oxide dioxygenase, EC 1.14.12.17
   2 O2 + Nicotinamide adenine dinucleotide phosphate - reduced + 2 Nitric oxide -> H+ + 2 Nitrate + Nicotinamide adenine dinucleotide phosphate  (cytoplasm)
   Genes: B446_02910 or B446_11785

4. HCO3 equilibration reaction, EC 4.2.1.1
   H2O + CO2 <-> Bicarbonate + H+  (cytoplasm)
   Genes: B446_10975 or SCO3721 or B446_28375